One subsystem of MR1 (Unsaif/metabolic_modelling_advancements), a genome-scale metabolic model of Shewanella oneidensis: 3 reactions and 2 genes.
The model file names no subsystems; reactions are grouped by the subsystem or pathway that their identifiers have in BiGG, VMH, KEGG or MetaCyc, so a group may be only a fragment of its pathway.

reaction | equation | compartment | EC | gene rule | PMID
Glycerate kinase | ATP + (R)-Glycerate → 3-Phospho-D-glycerate + ADP + H+ | cytosol | 2.7.1.31 | NP_717380.1 | -
Glycolate dehydrogenase (NAD) | Glyoxylate + H+ + NADH → Glycolate + NAD+ | cytosol | 1.1.1.79 | NP_716220.1 | -
Glycolate dehydrogenase (NADP) | Glyoxylate + H+ + NADPH → Glycolate + NADP+ | cytosol | 1.1.1.79 | NP_716220.1 | -

Subsystem: Glyoxylate Metabolism